Tryptophan metabolism - Methanocaldococcus lauensis SG7
KEGG pathway mesg00380
Organism: Methanocaldococcus lauensis SG7 (Prokaryotes > Archaea > Methanobacteriota > Methanocaldococcus)
The steps and any description are KEGG's general ones. This genome's genes are matched to them by orthology.
Class: Metabolism > Amino acid metabolism

## Reactions
  2-Oxoadipate => Glutaryl-CoA. 2-Oxoadipate + CoA + NAD+ <=> Glutaryl-CoA + CO2 + NADH + H+ (R01933, EC 1.2.1.-). Catalysed by dihydrolipoyl dehydrogenase: MLAUSG7_0733.
  Acetoacetyl-CoA => Acetyl-CoA. 2 Acetyl-CoA <=> CoA + Acetoacetyl-CoA (R00238, EC 2.3.1.9). Catalysed by acetyl-CoA C-acetyltransferase: MLAUSG7_1619.
